Transport in an organism or community that the file does not name
Subsystem of W294_S159.asm1 (Gibbons-Lab/2023_cdiff_venturelli), a genome-scale metabolic model of an organism or community that the file does not name. It holds 125 reactions and 167 genes.
The model file names no subsystems; reactions are grouped by the subsystem or pathway that their identifiers have in BiGG, VMH, KEGG or MetaCyc, so a group may be only a fragment of its pathway.

- 2 Hydroxymethyl phenol [extracellular space] + H+ [extracellular space] <-> 2 Hydroxymethyl phenol [cytosol] + H+ [cytosol]. 2  hydroxymethyl phenol transport inout via proton symport, no gene assigned.
- 4-Hydroxy-benzyl alcohol [extracellular space] <-> 4-Hydroxy-benzyl alcohol [cytosol]. MNXR68734, no gene assigned.
- N-Acetyl-D-glucosamine [extracellular space] + Phosphoenolpyruvate [cytosol] -> N-Acetyl-D-glucosamine 6-phosphate [cytosol] + Pyruvate [cytosol]. N-Acetyl-D-glucosamine transport via PEP:Pyr PTS, encoded by W294_S159_k141_90_60.
- Ala-Gln [extracellular space] + ATP [cytosol] + H2O [cytosol] -> ADP [cytosol] + Ala-Gln [cytosol] + H+ [cytosol] + Phosphate [cytosol]. Dipeptide transport via ABC system ala-gln, encoded by W294_S159_k141_114_27.
- L-alanylglycine [extracellular space] + ATP [cytosol] + H2O [cytosol] -> ADP [cytosol] + L-alanylglycine [cytosol] + H+ [cytosol] + Phosphate [cytosol]. Dipeptide transport via ABC system ala-gly, encoded by W294_S159_k141_114_27.
- Ala-His [extracellular space] + ATP [cytosol] + H2O [cytosol] -> ADP [cytosol] + Ala-His [cytosol] + H+ [cytosol] + Phosphate [cytosol]. Dipeptide transport via ABC system ala-his, encoded by W294_S159_k141_114_27.
- Ala-Leu [extracellular space] + ATP [cytosol] + H2O [cytosol] -> ADP [cytosol] + Ala-Leu [cytosol] + H+ [cytosol] + Phosphate [cytosol]. Dipeptide transport via ABC system ala-leu, encoded by W294_S159_k141_114_27.
- Ala-L-Thr-L [extracellular space] + ATP [cytosol] + H2O [cytosol] -> ADP [cytosol] + Ala-L-Thr-L [cytosol] + H+ [cytosol] + Phosphate [cytosol]. Dipeptide transport via ABC system ala-thr, encoded by W294_S159_k141_114_27.
- L-Alanine [extracellular space] + ATP [cytosol] + H2O [cytosol] -> ADP [cytosol] + L-Alanine [cytosol] + H+ [cytosol] + Phosphate [cytosol]. L-alanine transport via ABC system, encoded by W294_S159_k141_171_85 or W294_S159_k141_177_46 or W294_S159_k141_177_47 or W294_S159_k141_203_125 or W294_S159_k141_203_126.
- Arbutin [extracellular space] + Phosphoenolpyruvate [cytosol] -> Arbutin 6-phosphate [cytosol] + Pyruvate [cytosol]. Arbutin transport via PEPPyr PTS, encoded by W294_S159_k141_174_32 or W294_S159_k141_67_30.
- L-Arabinose [extracellular space] + ATP [cytosol] + H2O [cytosol] -> ADP [cytosol] + L-Arabinose [cytosol] + H+ [cytosol] + Phosphate [cytosol]. L-arabinose transport via ABC system (EC 3.6.3.17), encoded by W294_S159_k141_139_6.
- L-Arabinose [extracellular space] + H+ [extracellular space] -> L-Arabinose [cytosol] + H+ [cytosol]. L-arabinose transport via proton symport, encoded by W294_S159_k141_139_5.
- L-Aspartate [extracellular space] + ATP [cytosol] + H2O [cytosol] -> ADP [cytosol] + L-Aspartate [cytosol] + H+ [cytosol] + Phosphate [cytosol]. L-aspartate transport via ABC system (EC 3.6.3.21), encoded by W294_S159_k141_171_85 or W294_S159_k141_177_46 or W294_S159_k141_177_47 or W294_S159_k141_203_124 or W294_S159_k141_203_125 or W294_S159_k141_203_126.
- L-Aspartate [extracellular space] + H+ [extracellular space] -> L-Aspartate [cytosol] + H+ [cytosol]. L aspartate reversible transport via proton symport, encoded by W294_S159_k141_171_86.
- ATP [cytosol] + Choline [extracellular space] + H2O [cytosol] -> ADP [cytosol] + Choline [cytosol] + H+ [cytosol] + Phosphate [cytosol]. Choline transport via ABC system, encoded by W294_S159_k141_203_15 or W294_S159_k141_58_204 or W294_S159_k141_95_104 or (W294_S159_k141_178_148 and W294_S159_k141_203_268 and W294_S159_k141_203_269).
- CoA [extracellular space] <-> CoA [cytosol]. COAt, no gene assigned.
- Cytosine [extracellular space] + H+ [extracellular space] -> Cytosine [cytosol] + H+ [cytosol]. Cytosine transport in via proton symport, encoded by W294_S159_k141_174_49 or W294_S159_k141_67_3.
- ATP [cytosol] + L-Cysteine [extracellular space] + H2O [cytosol] -> ADP [cytosol] + L-Cysteine [cytosol] + H+ [cytosol] + Phosphate [cytosol]. L-cysteine transport via ABC system (EC 3.6.3.21), encoded by W294_S159_k141_171_85 or W294_S159_k141_177_46 or W294_S159_k141_177_47 or W294_S159_k141_203_125 or W294_S159_k141_203_126 or (W294_S159_k141_171_83 and W294_S159_k141_203_39).
- Chloride [extracellular space] <-> Chloride [cytosol]. Major Facilitator(MFS) TCDB:2.A.1.14.6, no gene assigned.
- ATP [cytosol] + Copper [extracellular space] + H2O [cytosol] -> ADP [cytosol] + Copper [cytosol] + H+ [cytosol] + Phosphate [cytosol]. Copper transport via ABC system (EC 3.6.3.4), encoded by W294_S159_k141_171_149.
- Dodecanoate (n-C12:0) [periplasm] + H+ [periplasm] -> Dodecanoate (n-C12:0) [cytosol] + H+ [cytosol]. Dodecanoate transport via proton symport, no gene assigned.
- Ala L asp L [extracellular space] + ATP [cytosol] + H2O [cytosol] -> ADP [cytosol] + Ala L asp L [cytosol] + H+ [cytosol] + Phosphate [cytosol]. Dipeptide transport via ABC system  ala asp, encoded by W294_S159_k141_114_27 or (W294_S159_k141_200_47 and W294_S159_k141_200_49).
- ATP [cytosol] + Gly glu L [extracellular space] + H2O [cytosol] -> ADP [cytosol] + Gly glu L [cytosol] + H+ [cytosol] + Phosphate [cytosol]. Dipeptide transport via ABC system  gly glu, encoded by W294_S159_k141_114_27 or (W294_S159_k141_200_47 and W294_S159_k141_200_49).
- ATP [cytosol] + H2O [cytosol] + Met L ala L C8H16N2O3S [extracellular space] -> ADP [cytosol] + H+ [cytosol] + Met L ala L C8H16N2O3S [cytosol] + Phosphate [cytosol]. Dipeptide transport via ABC system  met ala, encoded by W294_S159_k141_114_27 or (W294_S159_k141_200_47 and W294_S159_k141_200_49).
- ATP [cytosol] + Gly asp L [extracellular space] + H2O [cytosol] -> ADP [cytosol] + Gly asp L [cytosol] + H+ [cytosol] + Phosphate [cytosol]. Dipeptide transport via ABC system  gly asp, encoded by W294_S159_k141_114_27 or (W294_S159_k141_200_47 and W294_S159_k141_200_49).
- ATP [cytosol] + Gly pro L C7H12N2O3 [extracellular space] + H2O [cytosol] -> ADP [cytosol] + Gly pro L C7H12N2O3 [cytosol] + H+ [cytosol] + Phosphate [cytosol]. Dipeptide transport via ABC system  gly pro L, encoded by W294_S159_k141_114_27 or (W294_S159_k141_200_47 and W294_S159_k141_200_49).
- ATP [cytosol] + Cys Gly [extracellular space] + H2O [cytosol] -> ADP [cytosol] + Cys Gly [cytosol] + H+ [cytosol] + Phosphate [cytosol]. Dipeptide transport via ABC system  cgly, encoded by W294_S159_k141_114_27 or (W294_S159_k141_200_47 and W294_S159_k141_200_49).
- Ala L glu L [extracellular space] + ATP [cytosol] + H2O [cytosol] -> ADP [cytosol] + Ala L glu L [cytosol] + H+ [cytosol] + Phosphate [cytosol]. Dipeptide transport via ABC system  ala glu, encoded by W294_S159_k141_114_27 or (W294_S159_k141_200_47 and W294_S159_k141_200_49).
- ATP [cytosol] + Gly asn L [extracellular space] + H2O [cytosol] -> ADP [cytosol] + Gly asn L [cytosol] + H+ [cytosol] + Phosphate [cytosol]. Dipeptide transport via ABC system  gly asn, encoded by W294_S159_k141_114_27 or (W294_S159_k141_200_47 and W294_S159_k141_200_49).
- Deoxyribose [extracellular space] + H+ [extracellular space] -> Deoxyribose [cytosol] + H+ [cytosol]. Deoxyribose transport in via proton symporter, no gene assigned.
- 5'-deoxyribose [cytosol] -> 5'-deoxyribose [extracellular space]. 5-Deoxy-D-ribose transport by diffusion, no gene assigned.
- 5-Methylthio-5-deoxy-D-ribulose 1-phosphate [cytosol] -> 5-Methylthio-5-deoxy-D-ribulose 1-phosphate [extracellular space]. S-methyl-5-thio-D-ribose 1-phosphate transport via diffusion, no gene assigned.
- ATP [cytosol] + Fe2+ [extracellular space] + H2O [cytosol] -> ADP [cytosol] + Fe2+ [cytosol] + H+ [cytosol] + Phosphate [cytosol]. Iron (II) transport via ABC system, encoded by W294_S159_k141_10_153 or W294_S159_k141_10_154 or W294_S159_k141_10_155 or W294_S159_k141_10_156 or W294_S159_k141_90_204.
- ATP [cytosol] + Iron (Fe3+) [extracellular space] + H2O [cytosol] -> ADP [cytosol] + Iron (Fe3+) [cytosol] + H+ [cytosol] + Phosphate [cytosol]. Iron (III) transport via ABC system (EC 3.6.3.30), encoded by W294_S159_k141_90_203 or (W294_S159_k141_147_114 and W294_S159_k141_147_117).
- D-Fructose [extracellular space] + Phosphoenolpyruvate [cytosol] -> D-Fructose 1-phosphate [cytosol] + Pyruvate [cytosol]. D-fructose transport via PEP:Pyr PTS, encoded by W294_S159_k141_90_63 or W294_S159_k141_90_65 or (W294_S159_k141_182_65 and W294_S159_k141_182_66) or (W294_S159_k141_95_94 and W294_S159_k141_95_95) or (W294_S159_k141_95_10 and W294_S159_k141_95_11 and W294_S159_k141_95_12) or (W294_S159_k141_178_81 and W294_S159_k141_178_82 and W294_S159_k141_178_83 and W294_S159_k141_178_84) or (W294_S159_k141_206_201 and W294_S159_k141_206_202 and W294_S159_k141_206_203 and W294_S159_k141_206_205) or (W294_S159_k141_58_95 and W294_S159_k141_58_96 and W294_S159_k141_58_97 and W294_S159_k141_58_98) or (W294_S159_k141_95_96 and W294_S159_k141_95_97 and W294_S159_k141_95_98 and W294_S159_k141_95_99).
- Fumarate [extracellular space] + H+ [extracellular space] -> Fumarate [cytosol] + H+ [cytosol]. Fumarate reversible transport via symport, encoded by W294_S159_k141_171_86.
- ATP [cytosol] + Galactomannan(n=4 repeat units mannose, alpha-1,4 man) [extracellular space] + H2O [cytosol] -> ADP [cytosol] + Galactomannan(n=4 repeat units mannose, alpha-1,4 man) [cytosol] + H+ [cytosol] + Phosphate [cytosol]. Galactomannan transport via ABC system, encoded by W294_S159_k141_200_50 and W294_S159_k141_200_51.
- ATP [cytosol] + Galactomannan(n=6 repeat units mannose, alpha-1,4 man) [extracellular space] + H2O [cytosol] -> ADP [cytosol] + Galactomannan(n=6 repeat units mannose, alpha-1,4 man) [cytosol] + H+ [cytosol] + Phosphate [cytosol]. Galactomannan transport via ABC system, encoded by W294_S159_k141_200_50 and W294_S159_k141_200_51.
- Galactitol [extracellular space] + Phosphoenolpyruvate [cytosol] -> Galactitol 1-phosphate [cytosol] + Pyruvate [cytosol]. Galactitol transport via PEP:Pyr PTS, encoded by (W294_S159_k141_114_10 and W294_S159_k141_114_8 and W294_S159_k141_206_196) or (W294_S159_k141_139_233 and W294_S159_k141_139_234 and W294_S159_k141_139_235) or (W294_S159_k141_98_17 and W294_S159_k141_98_18 and W294_S159_k141_98_19).
- D-Glucosamine [extracellular space] + Phosphoenolpyruvate [cytosol] -> D-Glucosamine 6-phosphate [cytosol] + Pyruvate [cytosol]. D-glucosamine transport via PEP:Pyr PTS, encoded by W294_S159_k141_203_189 or W294_S159_k141_58_121 or W294_S159_k141_90_101.
- ATP [cytosol] + Glucomannan (n=4 repeat units, glc beta-1,4 man) [extracellular space] + H2O [cytosol] -> ADP [cytosol] + Glucomannan (n=4 repeat units, glc beta-1,4 man) [cytosol] + H+ [cytosol] + Phosphate [cytosol]. Glucomannan transport via ABC system, encoded by W294_S159_k141_200_50 and W294_S159_k141_200_51.
- ATP [cytosol] + Glucomannan (n=6 repeat units, glc beta-1,4 man) [extracellular space] + H2O [cytosol] -> ADP [cytosol] + Glucomannan (n=6 repeat units, glc beta-1,4 man) [cytosol] + H+ [cytosol] + Phosphate [cytosol]. Glucomannan transport via ABC system, encoded by W294_S159_k141_200_50 and W294_S159_k141_200_51.
- D-Gluconate [extracellular space] + H+ [extracellular space] -> D-Gluconate [cytosol] + H+ [cytosol]. D-gluconate transport via proton symport, reversible, encoded by W294_S159_k141_177_89 or W294_S159_k141_90_328.
- ATP [cytosol] + D-Glucose [extracellular space] + H2O [cytosol] -> ADP [cytosol] + D-Glucose [cytosol] + H+ [cytosol] + Phosphate [cytosol]. D-glucose transport via ABC system (EC 3.6.3.17), encoded by W294_S159_k141_139_6.
- D-Glucose [extracellular space] + Phosphoenolpyruvate [cytosol] -> D-Glucose 6-phosphate [cytosol] + Pyruvate [cytosol]. D-glucose transport via PEP:Pyr PTS, encoded by W294_S159_k141_58_168 or W294_S159_k141_90_101 or W294_S159_k141_90_184 or W294_S159_k141_90_70 or W294_S159_k141_90_72 or (W294_S159_k141_90_172 and W294_S159_k141_90_175).
- ATP [cytosol] + L-Glutamine [extracellular space] + H2O [cytosol] -> ADP [cytosol] + L-Glutamine [cytosol] + H+ [cytosol] + Phosphate [cytosol]. L-glutamine transport via ABC system (EC 3.6.3.21), encoded by W294_S159_k141_171_83 or W294_S159_k141_171_85 or W294_S159_k141_177_46 or W294_S159_k141_177_47 or W294_S159_k141_203_125 or W294_S159_k141_203_126 or W294_S159_k141_203_15.
- ATP [cytosol] + L-Glutamate [extracellular space] + H2O [cytosol] -> ADP [cytosol] + L-Glutamate [cytosol] + H+ [cytosol] + Phosphate [cytosol]. L-glutamate transport via ABC system (EC 3.6.3.21), encoded by W294_S159_k141_171_85 or W294_S159_k141_177_46 or W294_S159_k141_177_47 or W294_S159_k141_203_124 or W294_S159_k141_203_125 or W294_S159_k141_203_126 or W294_S159_k141_203_15.
- L-Glutamate [extracellular space] + H+ [extracellular space] -> L-Glutamate [cytosol] + H+ [cytosol]. L glutamate transport via proton symport  reversible, encoded by W294_S159_k141_171_86.
- L-Glutamate [extracellular space] + Sodium [extracellular space] -> L-Glutamate [cytosol] + Sodium [cytosol]. Na+/glutamate symport, encoded by W294_S159_k141_139_13 or W294_S159_k141_171_86 or W294_S159_k141_177_78.
- ATP [cytosol] + Glycine betaine [extracellular space] + H2O [cytosol] -> ADP [cytosol] + Glycine betaine [cytosol] + H+ [cytosol] + Phosphate [cytosol]. Glycine betaine transport via ABC system, encoded by W294_S159_k141_203_15 or W294_S159_k141_95_104 or (W294_S159_k141_178_148 and W294_S159_k141_203_268 and W294_S159_k141_203_269).
- ATP [cytosol] + Gly-Cys [extracellular space] + H2O [cytosol] -> ADP [cytosol] + Gly-Cys [cytosol] + Phosphate [cytosol]. Gly-Cys ABC transporters, encoded by W294_S159_k141_114_27.
- ATP [cytosol] + Gly-Gln [extracellular space] + H2O [cytosol] -> ADP [cytosol] + Gly-Gln [cytosol] + H+ [cytosol] + Phosphate [cytosol]. Dipeptide transport via ABC system gly-gln, encoded by W294_S159_k141_114_27.
- ATP [cytosol] + Glycine-glycine-glutamine tripeptide [extracellular space] + H2O [cytosol] -> ADP [cytosol] + Glycine-glycine-glutamine tripeptide [cytosol] + H+ [cytosol] + Phosphate [cytosol]. Tripeptide transport, encoded by W294_S159_k141_114_27.
- ATP [cytosol] + Gly-Leu [extracellular space] + H2O [cytosol] -> ADP [cytosol] + Gly-Leu [cytosol] + Phosphate [cytosol]. Gly-Leu ABC transporters, encoded by W294_S159_k141_114_27.
- ATP [cytosol] + Gly-Met [extracellular space] + H2O [cytosol] -> ADP [cytosol] + Gly-Met [cytosol] + H+ [cytosol] + Phosphate [cytosol]. Dipeptide transport via ABC system gly-met, encoded by W294_S159_k141_114_27.
- ATP [cytosol] + Gly-Phe [extracellular space] + H2O [cytosol] -> ADP [cytosol] + Gly-Phe [cytosol] + Phosphate [cytosol]. Gly-Phe ABC transporters, encoded by W294_S159_k141_114_27.
- ATP [cytosol] + Gly-Tyr [extracellular space] + H2O [cytosol] -> ADP [cytosol] + Gly-Tyr [cytosol] + Phosphate [cytosol]. Gly-Try ABC transporters, encoded by W294_S159_k141_114_27.
- ATP [cytosol] + Glycine [periplasm] + H2O [cytosol] -> ADP [cytosol] + Glycine [cytosol] + H+ [cytosol] + Phosphate [cytosol]. Glycine transport via ABC system, encoded by W294_S159_k141_203_39.
- ATP [cytosol] + Reduced glutathione [extracellular space] + H2O [cytosol] -> ADP [cytosol] + Reduced glutathione [cytosol] + H+ [cytosol] + Phosphate [cytosol]. Glutathione transport, encoded by W294_S159_k141_143_97 or W294_S159_k141_203_39 or (W294_S159_k141_143_97 and W294_S159_k141_200_48).
- Hydrogen sulfide [cytosol] <-> Hydrogen sulfide [extracellular space]. H2s transport (diffusion), spontaneous (no gene).
- Hydrogen [cytosol] <-> Hydrogen [extracellular space]. Hydrogen transport, no gene assigned.
- H+ [periplasm] + Hexadecanoate (n-C16:0) [periplasm] -> H+ [cytosol] + Hexadecanoate (n-C16:0) [cytosol]. Hexadecanoate transport via proton symport, no gene assigned.
- ATP [cytosol] + H2O [cytosol] + L-Histidine [extracellular space] -> ADP [cytosol] + H+ [cytosol] + L-Histidine [cytosol] + Phosphate [cytosol]. L-histidine transport via ABC system (EC 3.6.3.21), encoded by W294_S159_k141_171_85 or W294_S159_k141_177_46 or W294_S159_k141_177_47 or W294_S159_k141_203_125 or W294_S159_k141_203_126.
- H+ [extracellular space] + Hydroquinone [extracellular space] <-> H+ [cytosol] + Hydroquinone [cytosol]. Hydroquinone transport inout via proton symport, no gene assigned.
- ATP [cytosol] + H2O [cytosol] + L-Isoleucine [extracellular space] -> ADP [cytosol] + H+ [cytosol] + L-Isoleucine [cytosol] + Phosphate [cytosol]. L-isoleucine transport via ABC system, encoded by W294_S159_k141_171_85 or W294_S159_k141_177_46 or W294_S159_k141_177_47 or W294_S159_k141_203_125 or W294_S159_k141_203_126.
- H+ [extracellular space] + L-Isoleucine [extracellular space] -> H+ [cytosol] + L-Isoleucine [cytosol]. L isoleucine reversible transport via proton symport, encoded by W294_S159_k141_206_55.
- ATP [cytosol] + H2O [cytosol] + Potassium [extracellular space] -> ADP [cytosol] + H+ [cytosol] + Potassium [cytosol] + Phosphate [cytosol]. Potassium ABC transporter (EC 3.6.3.10, 3.6.3.12), encoded by W294_S159_k141_10_94 and W294_S159_k141_10_95 and W294_S159_k141_10_96.
- Potassium [extracellular space] <-> Potassium [cytosol]. Potassium transport via uniport (facilitated diffusion), encoded by W294_S159_k141_171_117 or W294_S159_k141_203_68.
- ATP [cytosol] + H2O [cytosol] + L-Leucine [extracellular space] -> ADP [cytosol] + H+ [cytosol] + L-Leucine [cytosol] + Phosphate [cytosol]. L-leucine transport via ABC system, encoded by W294_S159_k141_171_85 or W294_S159_k141_177_46 or W294_S159_k141_177_47 or W294_S159_k141_203_125 or W294_S159_k141_203_126.
- L-Leucine [periplasm] + Sodium [periplasm] <-> L-Leucine [cytosol] + Sodium [cytosol]. L-leucine transport in via sodium symport, encoded by W294_S159_k141_206_54.
- H+ [extracellular space] + L-Leucine [extracellular space] -> H+ [cytosol] + L-Leucine [cytosol]. L leucine reversible transport via proton symport, encoded by W294_S159_k141_206_55.
- H+ [extracellular space] + Lipoate [extracellular space] -> H+ [cytosol] + Lipoate [cytosol]. Lipoate transport via proton symport, encoded by W294_S159_k141_10_160.
- ATP [cytosol] + H2O [cytosol] + Lysine-glutamine-glycine tripeptide [extracellular space] -> ADP [cytosol] + H+ [cytosol] + Lysine-glutamine-glycine tripeptide [cytosol] + Phosphate [cytosol]. Tripeptide transport, encoded by W294_S159_k141_114_27.
- ATP [cytosol] + H2O [cytosol] + Maltohexaose [extracellular space] -> ADP [cytosol] + H+ [cytosol] + Maltohexaose [cytosol] + Phosphate [cytosol]. Maltohexaose transport via ABC system, encoded by W294_S159_k141_139_96.
- ATP [cytosol] + H2O [cytosol] + Maltotriose [extracellular space] -> ADP [cytosol] + H+ [cytosol] + Maltotriose [cytosol] + Phosphate [cytosol]. Maltotriose transport via ABC system (EC 3.6.3), encoded by W294_S159_k141_139_96.
- ATP [cytosol] + H2O [cytosol] + Maltose [extracellular space] -> ADP [cytosol] + H+ [cytosol] + Maltose [cytosol] + Phosphate [cytosol]. Maltose transport via ABC system (EC 3.6.3.19), encoded by W294_S159_k141_139_6 or W294_S159_k141_139_96.
- Maltose [extracellular space] + Phosphoenolpyruvate [cytosol] -> Maltose 6'-phosphate [cytosol] + Pyruvate [cytosol]. Maltose transport via PEP:Pyr PTS, encoded by W294_S159_k141_90_172 and W294_S159_k141_90_175.
- H+ [extracellular space] + L-Malate [extracellular space] -> H+ [cytosol] + L-Malate [cytosol]. L malate reversible transport via proton symport, encoded by W294_S159_k141_171_86.
- D-Mannose [extracellular space] + Phosphoenolpyruvate [cytosol] -> D-Mannose 6-phosphate [cytosol] + Pyruvate [cytosol]. D-mannose transport via PEP:Pyr PTS, encoded by (W294_S159_k141_95_94 and W294_S159_k141_95_95) or (W294_S159_k141_200_155 and W294_S159_k141_200_156 and W294_S159_k141_200_157) or (W294_S159_k141_90_186 and W294_S159_k141_90_187 and W294_S159_k141_90_188) or (W294_S159_k141_178_81 and W294_S159_k141_178_82 and W294_S159_k141_178_83 and W294_S159_k141_178_84) or (W294_S159_k141_206_201 and W294_S159_k141_206_202 and W294_S159_k141_206_203 and W294_S159_k141_206_205) or (W294_S159_k141_58_95 and W294_S159_k141_58_96 and W294_S159_k141_58_97 and W294_S159_k141_58_98) or (W294_S159_k141_95_96 and W294_S159_k141_95_97 and W294_S159_k141_95_98 and W294_S159_k141_95_99).
- ATP [cytosol] + H2O [cytosol] + D-Methionine [extracellular space] -> ADP [cytosol] + H+ [cytosol] + D-Methionine [cytosol] + Phosphate [cytosol]. D-methionine transport via ABC system, encoded by W294_S159_k141_203_15 or W294_S159_k141_58_112 or (W294_S159_k141_171_82 and W294_S159_k141_171_83) or (W294_S159_k141_10_159 and W294_S159_k141_143_10 and W294_S159_k141_143_11 and W294_S159_k141_143_9).
- ATP [cytosol] + H2O [cytosol] + L Methionine S oxide [extracellular space] -> ADP [cytosol] + H+ [cytosol] + L Methionine S oxide [cytosol] + Phosphate [cytosol]. L methionine S oxide transport via ABC system, encoded by W294_S159_k141_203_15 or (W294_S159_k141_171_82 and W294_S159_k141_171_83).
- ATP [cytosol] + H2O [cytosol] + L-Methionine [extracellular space] -> ADP [cytosol] + H+ [cytosol] + L-Methionine [cytosol] + Phosphate [cytosol]. L-methionine transport via ABC system, encoded by W294_S159_k141_171_85 or W294_S159_k141_177_46 or W294_S159_k141_177_47 or W294_S159_k141_203_125 or W294_S159_k141_203_126 or W294_S159_k141_203_15 or (W294_S159_k141_171_82 and W294_S159_k141_171_83).
- Magnesium [cytosol] <-> Magnesium [extracellular space]. Magnesium transport in/out via permease (no H+), encoded by W294_S159_k141_139_118 or W294_S159_k141_147_107 or W294_S159_k141_171_139 or W294_S159_k141_178_90 or W294_S159_k141_203_270 or W294_S159_k141_66_11 or W294_S159_k141_90_309.
- D-Mannitol [extracellular space] + Phosphoenolpyruvate [cytosol] -> D-Mannitol 1-phosphate [cytosol] + Pyruvate [cytosol]. Mannitol transport via PEP:Pyr PTS, encoded by W294_S159_k141_139_227 or (W294_S159_k141_139_226 and W294_S159_k141_139_228).
- ATP [cytosol] + H2O [cytosol] + Manganese [extracellular space] -> ADP [cytosol] + H+ [cytosol] + Manganese [cytosol] + Phosphate [cytosol]. Manganese transport via ABC system (EC 3.6.3.35), encoded by W294_S159_k141_178_170.
- ATP [cytosol] + H2O [cytosol] + Molybdate [extracellular space] -> ADP [cytosol] + H+ [cytosol] + Molybdate [cytosol] + Phosphate [cytosol]. Molybdate transport via ABC system (EC 3.6.3.29), encoded by (W294_S159_k141_203_239 and W294_S159_k141_203_241) or (W294_S159_k141_203_240 and W294_S159_k141_203_242) or (W294_S159_k141_139_247 and W294_S159_k141_139_248 and W294_S159_k141_139_249).
- ATP [cytosol] + H2O [cytosol] + Methanesulfonate [extracellular space] -> ADP [cytosol] + H+ [cytosol] + Methanesulfonate [cytosol] + Phosphate [cytosol]. Methanesulfonate transport via ABC system, encoded by W294_S159_k141_143_18.
- 4 H+ [cytosol] + Sodium [cytosol] + NADH [cytosol] + Ubiquinone-8 [cytosol] -> 3 H+ [periplasm] + Sodium [periplasm] + NAD+ [cytosol] + Ubiquinol-8 [cytosol]. NADH: quinone oxidoreductas, NQR-type, encoded by W294_S159_k141_206_164.
- H+ [periplasm] + Octadecanoate (n-C18:0) [periplasm] -> H+ [cytosol] + Octadecanoate (n-C18:0) [cytosol]. Octadecanoate transport via proton symport, no gene assigned.
- H+ [periplasm] + Octadecenoate (n-C18:1) [periplasm] -> H+ [cytosol] + Octadecenoate (n-C18:1) [cytosol]. Octadecenoate transport via proton symport, no gene assigned.
- Oxalate [extracellular space] <-> Oxalate [cytosol]. OXAt_1, no gene assigned.
- ATP [cytosol] + H2O [cytosol] + Phosphate [extracellular space] -> ADP [cytosol] + H+ [cytosol] + 2 Phosphate [cytosol]. Phosphate transport via ABC system (EC 3.6.3.27), encoded by W294_S159_k141_178_100 or W294_S159_k141_178_92 or W294_S159_k141_178_98 or W294_S159_k141_178_99.
- Propanoyl phosphate [extracellular space] <-> Propanoyl phosphate [cytosol]. Propanoyl phosphate transport (transport mechanism unknown - evidence from biolog data), no gene assigned.
- ATP [cytosol] + H2O [cytosol] + Proline-histidine-glutamine tripeptide [extracellular space] -> ADP [cytosol] + H+ [cytosol] + Phosphate [cytosol] + Proline-histidine-glutamine tripeptide [cytosol]. Tripeptide Opp3 transport, encoded by W294_S159_k141_203_228 and W294_S159_k141_203_229.
- ATP [cytosol] + H2O [cytosol] + L-Proline [extracellular space] -> ADP [cytosol] + H+ [cytosol] + Phosphate [cytosol] + L-Proline [cytosol]. L-proline transport via ABC system, encoded by W294_S159_k141_171_85 or W294_S159_k141_177_46 or W294_S159_k141_177_47 or W294_S159_k141_178_147 or W294_S159_k141_203_125 or W294_S159_k141_203_126 or W294_S159_k141_203_15.
- ATP [cytosol] + H2O [cytosol] + Putrescine [extracellular space] -> ADP [cytosol] + H+ [cytosol] + Phosphate [cytosol] + Putrescine [cytosol]. Putrescine transport via ABC system (EC 3.6.3.31), encoded by W294_S159_k141_203_245 or W294_S159_k141_203_39 or (W294_S159_k141_203_320 and W294_S159_k141_203_321 and W294_S159_k141_203_322 and W294_S159_k141_203_323).
- H+ [extracellular space] + Riboflavin C17H20N4O6 [extracellular space] -> H+ [cytosol] + Riboflavin C17H20N4O6 [cytosol]. Riboflavin transport in via proton symport, encoded by W294_S159_k141_133_39.
- ATP [cytosol] + H2O [cytosol] + D-Ribose [extracellular space] -> ADP [cytosol] + H+ [cytosol] + Phosphate [cytosol] + D-Ribose [cytosol]. D-ribose transport via ABC system (EC 3.6.3.17), encoded by W294_S159_k141_139_6 or (W294_S159_k141_10_89 and W294_S159_k141_10_90 and W294_S159_k141_10_91) or (W294_S159_k141_95_111 and W294_S159_k141_95_112 and W294_S159_k141_95_113).
- L-Rhamnose [extracellular space] <-> L-Rhamnose [cytosol]. L-Rhamnose transport (transport mechanism unknown - evidence from biolog data), no gene assigned.
- ATP [cytosol] + H2O [cytosol] + L-Rhamnose [extracellular space] -> ADP [cytosol] + H+ [cytosol] + Phosphate [cytosol] + L-Rhamnose [cytosol]. L-rhamnose transport (ATP-dependent), encoded by W294_S159_k141_200_50 and W294_S159_k141_200_51.
- Phosphoenolpyruvate [cytosol] + Salicin [extracellular space] -> Pyruvate [cytosol] + Salicin 6-phosphate [cytosol]. Salicin transport via PEP:Pyr PTS, encoded by W294_S159_k141_174_32 or W294_S159_k141_67_30.
- ATP [cytosol] + H2O [cytosol] + Serine-glutamine-glycine tripeptide [extracellular space] -> ADP [cytosol] + H+ [cytosol] + Phosphate [cytosol] + Serine-glutamine-glycine tripeptide [cytosol]. Tripeptide transport, encoded by W294_S159_k141_114_27 or (W294_S159_k141_203_228 and W294_S159_k141_203_229).
- ATP [cytosol] + H2O [cytosol] + Iron bound extracellular staphyloferrin A [extracellular space] -> ADP [cytosol] + Fe2+ [cytosol] + H+ [cytosol] + Phosphate [cytosol] + Staphyloferrin A [cytosol]. Siderophore Mediated Iron Acquisition: Staphyloferrin B transport via ABC, encoded by W294_S159_k141_90_204.
- ATP [cytosol] + H2O [cytosol] + Staphyloferrin A [cytosol] -> ADP [cytosol] + H+ [cytosol] + Phosphate [cytosol] + Staphyloferrin A [extracellular space]. Siderophore Mediated Iron Acquisition: Staphyloferrin A export, encoded by W294_S159_k141_90_204.
- ATP [cytosol] + H2O [cytosol] + Spermidine [extracellular space] -> ADP [cytosol] + H+ [cytosol] + Phosphate [cytosol] + Spermidine [cytosol]. Spermidine transport via ABC system (EC 3.6.3.31), encoded by W294_S159_k141_203_245 or W294_S159_k141_203_320 or W294_S159_k141_203_322.
- Phosphoenolpyruvate [cytosol] + Sucrose [extracellular space] -> Pyruvate [cytosol] + Sucrose 6-phosphate [cytosol]. Sucrose transport via PEP:Pyr PTS, encoded by W294_S159_k141_58_121.
- ATP [cytosol] + H2O [cytosol] + Sulfate [extracellular space] -> ADP [cytosol] + H+ [cytosol] + Phosphate [cytosol] + Sulfate [cytosol]. Sulfate transport via ABC system (EC 3.6.3.25), encoded by W294_S159_k141_146_15 or W294_S159_k141_182_86.
- Phosphoenolpyruvate [cytosol] + Trehalose [extracellular space] -> Pyruvate [cytosol] + Alpha,alpha'-Trehalose 6-phosphate [cytosol]. Trehalose transport via PEP:Pyr PTS (EC 2.7.1.69), encoded by W294_S159_k141_143_171 and W294_S159_k141_90_108.
- H+ [extracellular space] + L-Tryptophan [extracellular space] -> H+ [cytosol] + L-Tryptophan [cytosol]. L tryptophan reversible transport via proton symport, encoded by W294_S159_k141_184_4.
- H+ [periplasm] + Tetradecanoate (n-C14:0) [periplasm] -> H+ [cytosol] + Tetradecanoate (n-C14:0) [cytosol]. Tetradecanoate transport via proton symport, no gene assigned.
- Trithionate [extracellular space] -> Trithionate [periplasm]. Trithionate transport, no gene assigned.
- H+ [extracellular space] + Uracil [extracellular space] -> H+ [cytosol] + Uracil [cytosol]. Uracil transport in via proton symport, encoded by W294_S159_k141_137_4 or W294_S159_k141_200_128.
- ATP [cytosol] + H2O [cytosol] + L-Valine [extracellular space] -> ADP [cytosol] + H+ [cytosol] + Phosphate [cytosol] + L-Valine [cytosol]. L-valine transport via ABC system, encoded by W294_S159_k141_171_85 or W294_S159_k141_177_46 or W294_S159_k141_177_47 or W294_S159_k141_203_125 or W294_S159_k141_203_126.
- H+ [extracellular space] + L-Valine [extracellular space] -> H+ [cytosol] + L-Valine [cytosol]. L valine reversible transport via proton symport, encoded by W294_S159_k141_206_55.
- H+ [extracellular space] + Xanthine [extracellular space] -> H+ [cytosol] + Xanthine [cytosol]. Xanthine transport in via proton symport, encoded by W294_S159_k141_171_174 or W294_S159_k141_171_175 or W294_S159_k141_85_10.
- ATP [cytosol] + H2O [cytosol] + D-Xylose [extracellular space] -> ADP [cytosol] + H+ [cytosol] + Phosphate [cytosol] + D-Xylose [cytosol]. D-xylose transport via ABC system, encoded by W294_S159_k141_200_50 and W294_S159_k141_200_51.
- H+ [extracellular space] + D-Xylose [extracellular space] -> H+ [cytosol] + D-Xylose [cytosol]. D-xylose transport in via proton symport, encoded by W294_S159_k141_139_5.
- R Acetoin [extracellular space] + ATP [cytosol] + H2O [cytosol] -> R Acetoin [cytosol] + ADP [cytosol] + H+ [cytosol] + Phosphate [cytosol]. Acetoin transport via ABC system, encoded by W294_S159_k141_184_47 or (W294_S159_k141_10_123 and W294_S159_k141_10_31).
- R Acetoin [cytosol] + ATP [cytosol] + H2O [cytosol] -> R Acetoin [extracellular space] + ADP [cytosol] + H+ [cytosol] + Phosphate [cytosol]. Acetoin efflux  via ABC system, encoded by W294_S159_k141_10_123 and W294_S159_k141_10_31.
- Co2+ [cytosol] <-> Co2+ [extracellular space]. Cobalt (Co+2) transport via diffusion (extracellular to cytoplasm), encoded by W294_S159_k141_147_107 or W294_S159_k141_171_139 or W294_S159_k141_203_270 or W294_S159_k141_66_11 or W294_S159_k141_90_309.
- ATP [cytosol] + Co2+ [extracellular space] + H2O [cytosol] -> ADP [cytosol] + Co2+ [cytosol] + H+ [cytosol] + Phosphate [cytosol]. Cobalt transport via ABC system, encoded by W294_S159_k141_203_225 or (W294_S159_k141_58_195 and W294_S159_k141_58_196 and W294_S159_k141_58_197 and W294_S159_k141_58_198) or (W294_S159_k141_181_34 and W294_S159_k141_181_35 and W294_S159_k141_181_36 and W294_S159_k141_58_197 and W294_S159_k141_58_198).
- ATP [cytosol] + H2O [cytosol] + Nickel [extracellular space] -> ADP [cytosol] + H+ [cytosol] + Nickel [cytosol] + Phosphate [cytosol]. Nickel transport via ABC system (EC 3.6.3.24), encoded by W294_S159_k141_203_225 or (W294_S159_k141_200_47 and W294_S159_k141_200_48).
- Nickel [cytosol] <-> Nickel [extracellular space]. Nickel transport in/out via permease(noH+), no gene assigned.
- H+ [extracellular space] + Potassium [extracellular space] + Zinc [cytosol] -> H+ [cytosol] + Potassium [cytosol] + Zinc [extracellular space]. Zinc transport out via antiport, no gene assigned.
- ATP [cytosol] + H2O [cytosol] + Zinc [extracellular space] -> ADP [cytosol] + H+ [cytosol] + Phosphate [cytosol] + Zinc [cytosol]. Zinc transport via ABC system (EC 3.6.3.5), encoded by W294_S159_k141_203_225 or W294_S159_k141_95_124.